filtered-Reactions.tbl (DriesClose/Validation-PaRMMoSaHN): mitochondrial NADPH production (yeast)
Organism: an organism or community that the file does not name
26 reactions and 4 genes.

1. 2,5-dioxopentanoate:NADP+ 5-oxidoreductase (rxn00196_c0), EC 1.2.1.3, 1.1.1.70
   H2O + NADP + 2,5-Dioxopentanoate <=> 2 H+ + 2-Oxoglutarate + NADPH  (cytosol)
   Genes: OCPOBL_10960 or OCPOBL_13455

2. Acetaldehyde:NAD+ oxidoreductase (rxn00506_c0), EC 1.2.1.3, 1.1.1.70
   H2O + NAD + Acetaldehyde => 2 H+ + NADH + Acetate  (cytosol)
   Genes: OCPOBL_10960 or OCPOBL_13455

3. 3-aminopropanal:NAD+ oxidoreductase (rxn00653_c0), EC 1.2.1.3, 1.1.1.70
   2 H+ + NADH + beta-Alanine <=> H2O + NAD + 3-Aminopropanal  (cytosol)
   Genes: OCPOBL_10960 or OCPOBL_13455

4. D-Glyceraldehyde:NAD+ oxidoreductase (rxn01286_c0), EC 1.2.1.3, 1.1.1.70
   H2O + NAD + D-Glyceraldehyde => 2 H+ + NADH + Glycerate  (cytosol)
   Genes: OCPOBL_10960 or OCPOBL_13455

5. 4-Aminobutyraldehyde:NAD+ oxidoreductase (rxn01459_c0), EC 1.2.1.3, 1.1.1.70
   H2O + NADP + 4-Aminobutanal => 2 H+ + NADPH + GABA  (cytosol)
   Genes: OCPOBL_10960 or OCPOBL_13455

6. 4-aminobutanal:NAD+ 1-oxidoreductase (rxn01851_c0), EC 1.2.1.3, 1.1.1.70
   H2O + NAD + 4-Aminobutanal => 2 H+ + NADH + GABA  (cytosol)
   Genes: OCPOBL_10960 or OCPOBL_13455

7. Indole-3-acetaldehyde:NAD+ oxidoreductase (rxn01937_c0), EC 1.2.1.3, 1.1.1.70
   H2O + NAD + Indoleacetaldehyde <=> 2 H+ + NADH + Indoleacetate  (cytosol)
   Genes: OCPOBL_10960 or OCPOBL_13455

8. 2-Propyn-1-al:NAD+ oxidoreductase (rxn02106_c0), EC 1.2.1.3, 1.1.1.70
   H2O + NAD + 2-Propyn-1-al <=> 2 H+ + NADH + Propynoate  (cytosol)
   Genes: OCPOBL_10960 or OCPOBL_13455

9. D-Glucuronolactone:NAD+ oxidoreductase (rxn02122_c0), EC 1.2.1.3, 1.1.1.70
   2 H2O + NAD + Glucurone => 3 H+ + NADH + D-Glucarate  (cytosol)
   Genes: OCPOBL_10960 or OCPOBL_13455

10. 4-Trimethylammoniobutanal:NAD+ 1-oxidoreductase (rxn02350_c0), EC 1.2.1.3, 1.1.1.70
   H2O + NAD + 4-Trimethylammoniobutanal <=> 2 H+ + NADH + gamma-butyrobetaine  (cytosol)
   Genes: OCPOBL_10960 or OCPOBL_13455

11. 3,4-Dihydroxyphenylacetaldehyde:NAD+ oxidoreductase (rxn02364_c0), EC 1.2.1.3, 1.1.1.70
   H2O + NAD + Protocatechuatealdehyde <=> 2 H+ + NADH + Homoprotocatechuate  (cytosol)
   Genes: OCPOBL_10960 or OCPOBL_13455

12. (S)-Methylmalonate semialdehyde:NAD+ oxidoreductase (rxn02729_c0), EC 1.2.1.3, 1.1.1.70
   H2O + NAD + 3-Oxo-2-methylpropanoate <=> 2 H+ + NADH + Methylmalonate  (cytosol)
   Genes: OCPOBL_10960 or OCPOBL_13455

13. Imidazole acetaldehyde:NAD+ oxidoreductase (rxn02853_c0), EC 1.2.1.3, 1.1.1.70
   H2O + NAD + Imidazole acetaldehyde <=> 2 H+ + NADH + 4-Imidazoleacetate  (cytosol)
   Genes: OCPOBL_10960 or OCPOBL_13455

14. 3alpha,7alpha-Dihydroxy-5beta-cholestan-26-al:NAD+ oxidoreductase (rxn03106_c0), EC 1.2.1.3, 1.1.1.70
   H2O + NAD + 3alpha,7alpha-Dihydroxy-5beta-cholestan-26-al <=> 2 H+ + NADH + 3alpha,7alpha-Dihydroxy-5beta-cholestanate  (cytosol)
   Genes: OCPOBL_10960 or OCPOBL_13455

15. 3,4-Dihydroxymandelaldehyde:NAD+ oxidoreductase (rxn03335_c0), EC 1.2.1.3, 1.1.1.70
   H2O + NAD + 3,4-Dihydroxymandelaldehyde <=> 2 H+ + NADH + Dihydroxymandelic acid  (cytosol)
   Genes: OCPOBL_10960 or OCPOBL_13455

16. 3-Methoxy-4-hydroxyphenylglycolaldehyde:NAD+ oxidoreductase (rxn03343_c0), EC 1.2.1.3, 1.1.1.70
   H2O + NAD + 3-Methoxy-4-hydroxyphenylglycolaldehyde <=> 2 H+ + NADH + Vanillylmandelic acid  (cytosol)
   Genes: OCPOBL_10960 or OCPOBL_13455

17. 5-Hydroxyindoleacetaldehyde:NAD+ oxidoreductase (rxn03354_c0), EC 1.2.1.3, 1.1.1.70
   H2O + NAD + 5-Hydroxyindoleacetaldehyde <=> 2 H+ + NADH + 5-Hydroxyindoleacetate  (cytosol)
   Genes: OCPOBL_10960 or OCPOBL_13455

18. N4-Acetylaminobutanal:NAD+ oxidoreductase (rxn03423_c0), EC 1.2.1.3, 1.1.1.70
   H2O + NAD + N4-Acetylaminobutanal <=> 2 H+ + NADH + 4-Acetamidobutanoate  (cytosol)
   Genes: OCPOBL_10960 or OCPOBL_13455

19. Chloroacetaldehyde:NAD+ oxidoreductase (rxn03598_c0), EC 1.2.1.3, 1.1.1.70
   H2O + NAD + 2-Chloroethanal <=> 2 H+ + NADH + Chloroacetic acid  (cytosol)
   Genes: OCPOBL_10960 or OCPOBL_13455

20. Aldehyde:NAD+ oxidoreductase (rxn04234_c0), EC 1.2.1.3, 1.1.1.70
   H2O + NAD + Perillaldehyde <=> 2 H+ + NADH + Perillic acid  (cytosol)
   Genes: OCPOBL_10960 or OCPOBL_13455

21. NADH:ubiquinone oxidoreductase (rxn06108_c0), EC 1.6.5.9
   H+ + NADH + Q => NAD + QH2  (cytosol)
   Genes: OCPOBL_04045 or OCPOBL_04300

22. 1-octanal dehydrogenase (NAD+) (rxn09975_c0), EC 1.2.1.3, 1.1.1.70
   H2O + NAD + octanal <=> 2 H+ + NADH + octanoate  (cytosol)
   Genes: OCPOBL_10960 or OCPOBL_13455

23. fatty aldehyde dehydrogenase (rxn19124_c0), EC 1.2.1.3, 1.1.1.70
   H2O + NAD + 1-Octanal <=> 2 H+ + NADH + octanoate  (cytosol)
   Genes: OCPOBL_10960 or OCPOBL_13455

24. 3-Butyn-1-al:NAD+ oxidoreductase (rxn33160_c0), EC 1.2.1.3, 1.1.1.70
   H2O + NAD + 3-Butyn-1-al <=> 2 H+ + NADH + 3-Butynoate  (cytosol)
   Genes: OCPOBL_10960 or OCPOBL_13455

25. DPNH-coenzyme Q reductase (rxn37813_c0), EC 1.6.5.9
   H+ + NADH + Ubiquinone-8 => NAD + Ubiquinol-8  (cytosol)
   Genes: OCPOBL_04045 or OCPOBL_04300

26. ALDEHYDE DEHYDROGENASE (rxn38862_c0), EC 1.2.1.3, 1.1.1.70
   H2O + NAD + 2-Oxopropanal => Pyruvate + 2 H+ + NADH  (cytosol)
   Genes: OCPOBL_10960 or OCPOBL_13455